# Cardiolipin Biosynthesis CL(i-14:0/a-17:0/i-17:0/i-15:0) (SMP0061635, PW062587)

Organism: Homo sapiens
Category: Disease

## Summary
Cardiolipin (CL) is an important component of the inner mitochondrial membrane where it constitutes about 20% of the total lipid composition. It is essential for the optimal function of numerous enzymes that are involved in mitochondrial energy metabolism. (Wikipedia) Cardiolipin biosynthesis occurs mainly in the mitochondria, but there also exists an alternative synthesis route for CDP-diacylglycerol that takes place in the endoplasmic reticulum. This second route may supplement this pathway. All membrane-localized enzymes are coloured dark green in the image. First, dihydroxyacetone phosphate (or glycerone phosphate) from glycolysis is used by the cytosolic enzyme glycerol-3-phosphate dehydrogenase [NAD(+)] to synthesize sn-glycerol 3-phosphate. Second, the mitochondrial outer membrane enzyme glycerol-3-phosphate acyltransferase esterifies an acyl-group to the sn-1 position of sn-glycerol 3-phosphate to form 1-acyl-sn-glycerol 3-phosphate (lysophosphatidic acid or LPA). Third, the enzyme 1-acyl-sn-glycerol-3-phosphate acyltransferase converts LPA into phosphatidic acid (PA or 1,2-diacyl-sn-glycerol 3-phosphate) by esterifying an acyl-group to the sn-2 position of the glycerol backbone. PA is then transferred to the inner mitochondrial membrane to continue cardiolipin synthesis. Fourth, magnesium-dependent phosphatidate cytidylyltransferase catalyzes the conversion of PA into CDP-diacylglycerol. Fifth, CDP-diacylglycerol--glycerol-3-phosphate 3-phosphatidyltransferase synthesizes phosphatidylglycerophosphate (PGP). Sixth, phosphatidylglycerophosphatase and protein-tyrosine phosphatase dephosphorylates PGP to form phosphatidylglycerol (PG). Last, cardiolipin synthase catalyzes the synthesis of cardiolipin by transferring a phosphatidyl group from a second CDP-diacylglycerol to PG. It requires a divalent metal cation cofactor. Newly synthesized cardiolipins undergo remodeling, a process carried out by the enzyme tafazzin. A mutated tafazzin gene disrupts this post-synthetic remodeling and causes Barth syndrome (BTHS), an X-linked human disease (PMID: 16973164). BTHS patients seem to lack acyl specificity and consequently, many potential cardiolipin species can exist (PMID: 16226238).

## Proteins
Phosphatidate cytidylyltransferase 2 (CDS2, O95674); Cardiolipin synthase (CRLS1, Q9UJA2); CDP-diacylglycerol--glycerol-3-phosphate 3-phosphatidyltransferase, mitochondrial (PGS1, Q32NB8); Glycerol-3-phosphate acyltransferase 1, mitochondrial (GPAM, Q9HCL2); Glycerol-3-phosphate dehydrogenase [NAD(+)], cytoplasmic (GPD1, P21695); Phosphatidylglycerophosphatase and protein-tyrosine phosphatase 1 (PTPMT1, Q8WUK0); 1-acyl-sn-glycerol-3-phosphate acyltransferase epsilon (AGPAT5, Q9NUQ2)

## Metabolites
Anteisoheptadecanoyl-CoA; CDP-DG(i-14:0/a-17:0); CDP-DG(i-17:0/i-15:0); CL(i-14:0/a-17:0/i-17:0/i-15:0); Coenzyme A; Cytidine monophosphate; Cytidine triphosphate; Dihydroxyacetone phosphate; Glycerol 3-phosphate; Hydrogen Ion; Isotetradecanoyl-CoA; LPA(i-14:0/0:0); NAD; NADH; PA(i-14:0/a-17:0); PG(i-14:0/a-17:0); PGP(i-14:0/a-17:0); Phosphate; Pyrophosphate; Water

## Reactions
1. NADH + Dihydroxyacetone phosphate + Hydrogen Ion => NAD + Glycerol 3-phosphate; enzyme: Glycerol-3-phosphate dehydrogenase [NAD(+)], cytoplasmic (GPD1)
2. Isotetradecanoyl-CoA + Glycerol 3-phosphate => Coenzyme A + LPA(i-14:0/0:0); enzyme: Glycerol-3-phosphate acyltransferase 1, mitochondrial (GPAM)
3. LPA(i-14:0/0:0) + Anteisoheptadecanoyl-CoA => Coenzyme A + PA(i-14:0/a-17:0); enzyme: 1-acyl-sn-glycerol-3-phosphate acyltransferase epsilon (AGPAT5)
4. PA(i-14:0/a-17:0) + Cytidine triphosphate => CDP-DG(i-14:0/a-17:0) + Pyrophosphate; enzyme: Phosphatidate cytidylyltransferase 2 (CDS2); EC 2.7.7.41
5. CDP-DG(i-14:0/a-17:0) + Glycerol 3-phosphate => Cytidine monophosphate + PGP(i-14:0/a-17:0); enzyme: CDP-diacylglycerol--glycerol-3-phosphate 3-phosphatidyltransferase, mitochondrial (PGS1); EC 2.7.8.5
6. Water + PGP(i-14:0/a-17:0) => PG(i-14:0/a-17:0) + Phosphate; enzyme: Phosphatidylglycerophosphatase and protein-tyrosine phosphatase 1 (PTPMT1)
7. CDP-DG(i-17:0/i-15:0) + PG(i-14:0/a-17:0) => Cytidine monophosphate + CL(i-14:0/a-17:0/i-17:0/i-15:0); enzyme: Cardiolipin synthase (CRLS1)

## Linked pathways
Glycolysis via Dihydroxyacetone phosphate

## References
PMID 16678169, PMID 21173190, PMID 22409430, PMID 18238778, PMID 16460752, PMID 24549054, PMID 7772607, PMID 14702039, PMID 17974005